Path2Models BMID000000142803: Zeatin biosynthesis
Organism: Candidatus Kinetoplastibacterium desouzaii TCC079E
1 reaction and 1 gene.
The model assigns no subsystems; reactions are grouped by the KEGG pathway of their KEGG reaction, so a group may be only a fragment of its pathway. Arrows are two-way because the pipeline did not curate directions.

- Dimethylallyl diphosphate + polynucleotide <=> diphosphate(3-) + tRNA containing 6-isopentenyladenosine in the intracellular. delta2-isopentenyl-diphosphate:tRNA isopentenyltransferase (EC 2.5.1.75, 2.5.1.8), encoded by CDSE_0858.